Cardiolipin Biosynthesis CL(i-13:0/i-22:0/a-21:0/i-22:0) (SMP0060268, PW061218)

Organism: Homo sapiens
Category: Disease

Summary
Cardiolipin (CL) is an important component of the inner mitochondrial membrane where it constitutes about 20% of the total lipid composition. It is essential for the optimal function of numerous enzymes that are involved in mitochondrial energy metabolism. (Wikipedia) Cardiolipin biosynthesis occurs mainly in the mitochondria, but there also exists an alternative synthesis route for CDP-diacylglycerol that takes place in the endoplasmic reticulum. This second route may supplement this pathway. All membrane-localized enzymes are coloured dark green in the image. First, dihydroxyacetone phosphate (or glycerone phosphate) from glycolysis is used by the cytosolic enzyme glycerol-3-phosphate dehydrogenase [NAD(+)] to synthesize sn-glycerol 3-phosphate. Second, the mitochondrial outer membrane enzyme glycerol-3-phosphate acyltransferase esterifies an acyl-group to the sn-1 position of sn-glycerol 3-phosphate to form 1-acyl-sn-glycerol 3-phosphate (lysophosphatidic acid or LPA). Third, the enzyme 1-acyl-sn-glycerol-3-phosphate acyltransferase converts LPA into phosphatidic acid (PA or 1,2-diacyl-sn-glycerol 3-phosphate) by esterifying an acyl-group to the sn-2 position of the glycerol backbone. PA is then transferred to the inner mitochondrial membrane to continue cardiolipin synthesis. Fourth, magnesium-dependent phosphatidate cytidylyltransferase catalyzes the conversion of PA into CDP-diacylglycerol. Fifth, CDP-diacylglycerol--glycerol-3-phosphate 3-phosphatidyltransferase synthesizes phosphatidylglycerophosphate (PGP). Sixth, phosphatidylglycerophosphatase and protein-tyrosine phosphatase dephosphorylates PGP to form phosphatidylglycerol (PG). Last, cardiolipin synthase catalyzes the synthesis of cardiolipin by transferring a phosphatidyl group from a second CDP-diacylglycerol to PG. It requires a divalent metal cation cofactor. Newly synthesized cardiolipins undergo remodeling, a process carried out by the enzyme tafazzin. A mutated tafazzin gene disrupts this post-synthetic remodeling and causes Barth syndrome (BTHS), an X-linked human disease (PMID: 16973164). BTHS patients seem to lack acyl specificity and consequently, many potential cardiolipin species can exist (PMID: 16226238).

Reactions and transport
1. NADH + Dihydroxyacetone phosphate + Hydrogen Ion => NAD + Glycerol 3-phosphate; catalysed by Glycerol-3-phosphate dehydrogenase [NAD(+)], cytoplasmic (GPD1)
2. Isotridecanoyl-CoA + Glycerol 3-phosphate => Coenzyme A + LPA(i-13:0/0:0); catalysed by Glycerol-3-phosphate acyltransferase 1, mitochondrial (GPAM)
3. LPA(i-13:0/0:0) + Isodocosanoyl-CoA => Coenzyme A + PA(i-13:0/i-22:0); catalysed by 1-acyl-sn-glycerol-3-phosphate acyltransferase epsilon (AGPAT5)
4. Cytidine triphosphate + PA(i-13:0/i-22:0) => CDP-DG(i-13:0/i-22:0) + Pyrophosphate; catalysed by Phosphatidate cytidylyltransferase 2 (CDS2); EC 2.7.7.41
5. CDP-DG(i-13:0/i-22:0) + Glycerol 3-phosphate => Cytidine monophosphate + PGP(i-13:0/i-22:0); catalysed by CDP-diacylglycerol--glycerol-3-phosphate 3-phosphatidyltransferase, mitochondrial (PGS1); EC 2.7.8.5
6. Water + PGP(i-13:0/i-22:0) => PG(i-13:0/i-22:0) + Phosphate; catalysed by Phosphatidylglycerophosphatase and protein-tyrosine phosphatase 1 (PTPMT1)
7. CDP-DG(a-21:0/i-22:0) + PG(i-13:0/i-22:0) => Cytidine monophosphate + CL(i-13:0/i-22:0/a-21:0/i-22:0); catalysed by Cardiolipin synthase (CRLS1)

Linked pathways
Glycolysis via Dihydroxyacetone phosphate

Proteins
Phosphatidate cytidylyltransferase 2 (CDS2, O95674); Cardiolipin synthase (CRLS1, Q9UJA2); CDP-diacylglycerol--glycerol-3-phosphate 3-phosphatidyltransferase, mitochondrial (PGS1, Q32NB8); Glycerol-3-phosphate acyltransferase 1, mitochondrial (GPAM, Q9HCL2); Glycerol-3-phosphate dehydrogenase [NAD(+)], cytoplasmic (GPD1, P21695); Phosphatidylglycerophosphatase and protein-tyrosine phosphatase 1 (PTPMT1, Q8WUK0); 1-acyl-sn-glycerol-3-phosphate acyltransferase epsilon (AGPAT5, Q9NUQ2)

Metabolites
CDP-DG(a-21:0/i-22:0); CDP-DG(i-13:0/i-22:0); CL(i-13:0/i-22:0/a-21:0/i-22:0); Coenzyme A; Cytidine monophosphate; Cytidine triphosphate; Dihydroxyacetone phosphate; Glycerol 3-phosphate; Hydrogen Ion; Isodocosanoyl-CoA; Isotridecanoyl-CoA; LPA(i-13:0/0:0); NAD; NADH; PA(i-13:0/i-22:0); PG(i-13:0/i-22:0); PGP(i-13:0/i-22:0); Phosphate; Pyrophosphate; Water

References
PMID 16678169, PMID 21173190, PMID 22409430, PMID 18238778, PMID 16460752, PMID 24549054, PMID 7772607, PMID 14702039, PMID 17974005